1946326.0 (lanl/friendlyNets): Valine, leucine and isoleucine degradation
Organism: Chthonomonas sp. UBA2017
15 reactions and 9 genes.
The model file names no subsystems; reactions are grouped by the subsystem or pathway that their identifiers have in BiGG, VMH, KEGG or MetaCyc, so a group may be only a fragment of its pathway.

- Dihydrolipoamide + Isobutyryl-CoA <-> CoA + S-(2-Methylpropionyl)-dihydrolipoamide in the cytosol. 2-methylpropanoyl-CoA:enzyme N6-(dihydrolipoyl)lysine S-(2-methylpropanoyl)transferase (EC 2.3.1.168), encoded by MBL8047971.1.
- Lipoamide + 2-Methyl-1-hydroxypropyl-TPP <-> TPP + S-(2-Methylpropionyl)-dihydrolipoamide in the cytosol. rxn07431 (EC 1.2.4.4), encoded by MBL8048798.1 and MBL8047857.1.
- 3MOP + TPP + H+ -> 2-Methyl-1-hydroxybutyl-TPP + CO2 in the cytosol. rxn07434 (EC 1.2.4.4), encoded by MBL8048798.1 and MBL8047857.1.
- Lipoamide + 2-Methyl-1-hydroxybutyl-TPP <-> S-(2-Methylbutanoyl)-dihydrolipoamide-E + TPP in the cytosol. rxn07435 (EC 1.2.4.4), encoded by MBL8048798.1 and MBL8047857.1.
- 3-Methyl-1-hydroxybutyl-TPP + Lipoamide <-> S-(3-Methylbutanoyl)-dihydrolipoamide-E + TPP in the cytosol. rxn07433 (EC 1.2.4.4), encoded by MBL8048798.1 and MBL8047857.1.
- TPP + H+ + 3-Methyl-2-oxobutanoate -> CO2 + 2-Methyl-1-hydroxypropyl-TPP in the cytosol. rxn07430 (EC 1.2.4.4), encoded by MBL8048798.1 and MBL8047857.1.
- TPP + H+ + 4MOP -> CO2 + 3-Methyl-1-hydroxybutyl-TPP in the cytosol. rxn07432 (EC 1.2.4.4), encoded by MBL8048798.1 and MBL8047857.1.
- Isovaleryl-CoA + Dihydrolipoamide <-> CoA + S-(3-Methylbutanoyl)-dihydrolipoamide-E in the cytosol. 3-methylbutanoyl-CoA:enzyme N6-(dihydrolipoyl)lysine S-(3-methylbutanoyl)transferase (EC 2.3.1.168), encoded by MBL8047971.1.
- Dihydrolipoamide + 2-Methylbutyryl-CoA <-> CoA + S-(2-Methylbutanoyl)-dihydrolipoamide-E in the cytosol. (S)-2-methylbutanoyl-CoA:enzyme N6-(dihydrolipoyl)lysine S-(2-methylbutanoyl)transferase (EC 2.3.1.168), encoded by MBL8047971.1.
- HMG-CoA <-> 3-Methylglutaconyl-CoA + H2O in the cytosol. (S)-3-Hydroxy-3-methylglutaryl-CoA hydro-lyase (trans-3-methylglutaconyl-CoA-forming) (EC 4.2.1.18), encoded by MBL8048196.1.
- L-Isoleucine + 2-Oxoglutarate <-> L-Glutamate + 3MOP in the cytosol. L-Isoleucine:2-oxoglutarate aminotransferase (EC 2.6.1.42), encoded by MBL8048007.1.
- L-Valine + 2-Oxoglutarate <-> L-Glutamate + 3-Methyl-2-oxobutanoate in the cytosol. L-Valine:2-oxoglutarate aminotransferase (EC 2.6.1.42, 2.6.1.6), encoded by MBL8048007.1.
- 2-Oxoglutarate + L-Leucine <-> 4MOP + L-Glutamate in the cytosol. L-Leucine:2-oxoglutarate aminotransferase (EC 2.6.1.42, 2.6.1.6, 2.6.1.67), encoded by MBL8048007.1.
- Dimethylacryloyl-CoA + ATP + H2CO3 -> ADP + Phosphate + H+ + 3-Methylglutaconyl-CoA in the cytosol. 3-Methylcrotonoyl-CoA:carbon-dioxide ligase (ADP-forming) (EC 6.4.1.4), encoded by MBL8047231.1 or MBL8047083.1 or MBL8047777.1.
- Acetyl-CoA + Propionyl-CoA <-> 2-Methylacetoacetyl-CoA + CoA in the cytosol. acetyl-CoA:propanoyl-CoA 2-C-acetyltransferase (EC 2.3.1.16, 2.3.1.9), encoded by MBL8048079.1.

Genes: MBL8048798.1, MBL8047857.1, MBL8047971.1, MBL8048196.1, MBL8048007.1, MBL8047231.1, MBL8047083.1, MBL8047777.1, MBL8048079.1